Path2Models BMID000000142158: Glycolysis / Gluconeogenesis
Organism: Meiothermus ruber (strain ATCC 35948 / DSM 1279 / VKM B-1258 / 21)
25 reactions and 29 genes.
The model assigns no subsystems; reactions are grouped by the KEGG pathway of their KEGG reaction, so a group may be only a fragment of its pathway. Arrows are two-way because the pipeline did not curate directions.

reaction | equation | compartment | EC | gene rule | PMID
ATP:3-phospho-D-glycerate 1-phosphotransferase | 3-phosphonato-D-glyceroyl phosphate(4-) + ADP ⇌ 3-phospho-D-glycerate + ATP | intracellular | 2.7.2.3 | MetaCyc_GI6U_966_MONOMER | -
2-Phospho-D-glycerate 2,3-phosphomutase | 3-phospho-D-glycerate ⇌ 2-phospho-D-glycerate | intracellular | 5.4.2.1, 5.4.2.4 | MetaCyc_GI6U_74_MONOMER or MetaCyc_GI6U_236_MONOMER or MetaCyc_GI6U_2957_MONOMER or MetaCyc_GI6U_475_MONOMER | -
2-phospho-D-glycerate hydro-lyase (phosphoenolpyruvate-forming) | H2O + phosphoenolpyruvate ⇌ 2-phospho-D-glycerate | intracellular | 4.2.1.11 | MetaCyc_GI6U_3_MONOMER | -
D-glyceraldehyde-3-phosphate:ferredoxin oxidoreductase | 2 H(+) + 3-phospho-D-glycerate + 2 reduced ferredoxin ⇌ 2 oxidized ferredoxin + H2O + D-glyceraldehyde 3-phosphate | intracellular | 1.2.7.5, 1.2.7.6 | - | -
D-glyceraldehyde-3-phosphate aldose-ketose-isomerase | glycerone phosphate ⇌ D-glyceraldehyde 3-phosphate | intracellular | 5.3.1.1 | MetaCyc_GI6U_1556_MONOMER | -
D-fructose-1,6-bisphosphate D-glyceraldehyde-3-phosphate-lyase (glycerone-phosphate-forming) | D-fructofuranose 1,6-bisphosphate(4-) ⇌ D-glyceraldehyde 3-phosphate + glycerone phosphate | intracellular | 4.1.2.13 | MetaCyc_GI6U_2924_MONOMER | -
D-glyceraldehyde-3-phosphate:NADP+ oxidoreductase (phosphorylating) | H(+) + 3-phosphonato-D-glyceroyl phosphate(4-) + NADPH ⇌ NADP(+) + D-glyceraldehyde 3-phosphate + phosphate | intracellular | 1.2.1.13, 1.2.1.59 | MetaCyc_GI6U_967_MONOMER | -
D-glyceraldehyde-3-phosphate:NAD+ oxidoreductase (phosphorylating) | H(+) + NADH(2-) + 3-phosphonato-D-glyceroyl phosphate(4-) ⇌ D-glyceraldehyde 3-phosphate + NAD(+) + phosphate | intracellular | 1.2.1.12, 1.2.1.13, 1.2.1.59 | MetaCyc_GI6U_967_MONOMER | -
(S)-Lactate:NAD+ oxidoreductase | H(+) + NADH(2-) + pyruvate ⇌ (S)-lactate + NAD(+) | intracellular | 1.1.1.27 | MetaCyc_GI6U_2505_MONOMER | -
ethanol:NAD+ oxidoreductase | H(+) + NADH(2-) + acetaldehyde ⇌ ethanol + NAD(+) | intracellular | 1.1.1.1, 1.1.1.6, 1.1.1.71, 1.1.1.78 | - | -
Acetaldehyde:NAD+ oxidoreductase | H2O + acetaldehyde + NAD(+) ⇌ 2 H(+) + NADH(2-) + acetate | intracellular | 1.17.1.4, 1.2.1.18, 1.2.1.19, 1.2.1.21, 1.2.1.22, 1.2.1.24, 1.2.1.28, 1.2.1.3, 1.2.1.31, 1.2.1.32, 1.2.1.36, 1.2.1.39, 1.2.1.41, 1.2.1.46, 1.2.1.47, 1.2.1.48, 1.2.1.5, 1.2.1.69, 1.2.1.8, 1.5.1.12 | MetaCyc_GI6U_787_MONOMER or MetaCyc_GI6U_1135_MONOMER or MetaCyc_GI6U_1405_MONOMER | -
Acetate:CoA ligase (AMP-forming) | diphosphate(3-) + AMP + acetyl-CoA(4-) ⇌ CoA + acetate + ATP | intracellular | 6.2.1.1 | MetaCyc_GI6U_1329_MONOMER or MetaCyc_GI6U_1331_MONOMER | -
pyruvate:ferredoxin 2-oxidoreductase (CoA-acetylating) | H(+) + CO(2) + reduced ferredoxin + acetyl-CoA(4-) ⇌ CoA + oxidized ferredoxin + pyruvate | intracellular | 1.2.7.-, 1.2.7.1 | - | -
pyruvate:thiamin diphosphate acetaldehydetransferase (decarboxylating) | H(+) + H(+) + pyruvate + Thiamine diphosphate ⇌ CO(2) + 2-Hydroxyethyl-ThPP | intracellular | 1.2.4.1, 2.2.1.6, 4.1.1.1 | MetaCyc_GI6U_485_MONOMER or MetaCyc_GI6U_1552_MONOMER or MetaCyc_GI6U_2365_MONOMER | -
ATP:oxaloacetate carboxy-lyase (transphosphorylating;phosphoenolpyruvate-forming) | CO(2) + ADP + phosphoenolpyruvate ⇌ ATP + oxaloacetate | intracellular | 4.1.1.49 | - | -
GTP:oxaloacetate carboxy-lyase (adding GTP;phosphoenolpyruvate-forming) | H(+) + oxaloacetate + GTP ⇌ CO(2) + GDP(2-) + phosphoenolpyruvate | intracellular | 4.1.1.32 | MetaCyc_GI6U_2847_MONOMER | -
ATP:pyruvate 2-O-phosphotransferase | pyruvate + ATP ⇌ H(+) + ADP + phosphoenolpyruvate | intracellular | 2.7.1.40 | MetaCyc_GI6U_1938_MONOMER or MetaCyc_GI6U_4_MONOMER | -
ATP:D-fructose-6-phosphate 1-phosphotransferase | H(+) + D-fructofuranose 1,6-bisphosphate(4-) + ADP ⇌ ATP + beta-D-fructofuranose 6-phosphate(2-) | intracellular | 2.7.1.11 | MetaCyc_GI6U_1304_MONOMER or MetaCyc_GI6U_627_MONOMER | -
ADP:D-fructose-6-phosphate 1-phosphotransferase | H(+) + AMP + D-fructofuranose 1,6-bisphosphate(4-) ⇌ ADP + beta-D-fructofuranose 6-phosphate(2-) | intracellular | 2.7.1.146 | - | -
D-Fructose-1,6-bisphosphate 1-phosphohydrolase | H2O + D-fructofuranose 1,6-bisphosphate(4-) ⇌ beta-D-fructofuranose 6-phosphate(2-) + phosphate | intracellular | 3.1.3.11 | MetaCyc_GI6U_1679_MONOMER | -
D-glucose-6-phosphate aldose-ketose-isomerase | beta-D-fructofuranose 6-phosphate(2-) ⇌ beta-D-glucose 6-phosphate(2-) | intracellular | 5.3.1.9 | MetaCyc_GI6U_2849_MONOMER | -
ATP:beta-D-glucose 6-phosphotransferase | H(+) + beta-D-glucose 6-phosphate(2-) + ADP ⇌ beta-D-glucose + ATP | intracellular | 2.7.1.1, 2.7.1.2 | MetaCyc_GI6U_504_MONOMER | -
D-glucose 1-epimerase | beta-D-glucose ⇌ alpha-D-glucose | intracellular | 5.1.3.3 | MetaCyc_GI6U_1625_MONOMER | -
alpha-D-Glucose 6-phosphate ketol-isomerase | alpha-D-glucose 6-phosphate(2-) ⇌ beta-D-glucose 6-phosphate(2-) | intracellular | 5.1.3.15, 5.3.1.9 | - | -
alpha-D-Glucose 1-phosphate 1,6-phosphomutase | alpha-D-glucose 6-phosphate(2-) ⇌ alpha-D-glucose 1-phosphate(2-) | intracellular | 5.4.2.10, 5.4.2.2, 5.4.2.5, 5.4.2.6, 5.4.2.8 | MetaCyc_GI6U_1942_MONOMER or MetaCyc_GI6U_2096_MONOMER | -